One subsystem of 1321939.6 (emmamglass/PATHGENN), a genome-scale metabolic model of Helicobacter pylori UM037: 39 reactions and 11 genes.
The model file names no subsystems; reactions are grouped by the subsystem or pathway that their identifiers have in BiGG, VMH, KEGG or MetaCyc, so a group may be only a fragment of its pathway.
Identifiers like hpyi:K750_01535 are KEGG genes, often of other species, which seem to stand in for this genome's matching genes.

- (R)-3-Hydroxyoctanoyl-[acyl-carrier protein] <-> (2E)-Octenoyl-[acp] + H2O in the cytosol. Fatty-Acid Synthase (EC 2.3.1.85, 2.3.1.86, 4.2.1.58), encoded by hpyi:K750_01535.
- NADPH + H+ + (2E)-Octenoyl-[acp] <-> NADP + Octanoyl-ACP in the cytosol. Enoyl-[Acyl-Carrier-Protein] Reductase (Nadph) (N-C8:0) (EC 1.3.1.10, 1.3.1.39, 2.3.1.85), encoded by hpyi:K750_07580.
- Octanoyl-ACP + Malonyl-acyl-carrierprotein- <-> CO2 + 3-oxodecanoyl-acp + ACP in the cytosol. 3-oxo-decanoyl-[acyl-carrier protein] synthase (EC 2.3.1.179, 2.3.1.180, 2.3.1.41), encoded by hpyi:K750_05070.
- NADP + (R)-3-Hydroxydecanoyl-[acyl-carrier protein] <-> 3-oxodecanoyl-acp + NADPH + H+ in the cytosol. (3R)-3-Hydroxydecanoyl-[acyl-carrier-protein]:NADP+ oxidoreductase (EC 1.1.1.100, 2.3.1.85, 2.3.1.86), encoded by hph:HPLT_02785 or pmx:PERMA_1399.
- Butyryl-ACP + Malonyl-acyl-carrierprotein- <-> CO2 + 3-Oxohexanoyl-[acp] + ACP in the cytosol. 3-oxo-hexanoyl-[acyl-carrier protein] synthase (EC 2.3.1.179, 2.3.1.180, 2.3.1.41), encoded by hpyi:K750_05070.
- NADP + D-3-Hydroxyhexanoyl-[acp] <-> 3-Oxohexanoyl-[acp] + NADPH in the cytosol. 3-Hydroxyhexanoyl-[Acyl-Carrier Protein] Reductase (EC 1.1.1.100, 2.3.1.85, 2.3.1.86), encoded by hph:HPLT_02785 or pmx:PERMA_1399.
- Myristoyl-ACP + Malonyl-acyl-carrierprotein- <-> CO2 + 3-oxohexadecanoyl-acp + ACP in the cytosol. 3-oxoacyl-[acyl-carrier-protein] synthase (EC 2.3.1.179, 2.3.1.180, 2.3.1.41), encoded by hpyi:K750_05070.
- NADP + 2 H+ + R-3-hydroxypalmitoyl-acyl-carrierprotein- <-> 3-oxohexadecanoyl-acp + NADPH in the cytosol. (3R)-3-Hydroxypalmitoyl-[acyl-carrier-protein]:NADP+ oxidoreductase (EC 1.1.1.100, 2.3.1.85, 2.3.1.86), encoded by hph:HPLT_02785 or pmx:PERMA_1399.
- Dodecanoyl-ACP + Malonyl-acyl-carrierprotein- <-> CO2 + 3-oxotetradecanoyl-acp + ACP in the cytosol. Beta-Ketoacyl-Acp Synthetase (EC 2.3.1.179, 2.3.1.180, 2.3.1.41), encoded by hpyi:K750_05070.
- NADP + HMA <-> 3-oxotetradecanoyl-acp + NADPH in the cytosol. 3-Oxo-Meristoyl-[Acyl-Carrier Protein] Reductase (EC 1.1.1.100, 2.3.1.85, 2.3.1.86), encoded by hph:HPLT_02785 or pmx:PERMA_1399.
- Hexanoyl-ACP + H+ + Malonyl-acyl-carrierprotein- <-> CO2 + 3-oxooctanoyl-acp + ACP in the cytosol. 3-oxo-octanoyl-[acyl-carrier protein] synthase (EC 2.3.1.179, 2.3.1.180, 2.3.1.41), encoded by hpyi:K750_05070.
- NADP + (R)-3-Hydroxyoctanoyl-[acyl-carrier protein] <-> 3-oxooctanoyl-acp + NADPH + H+ in the cytosol. (3R)-3-Hydroxyoctanoyl-[acyl-carrier-protein]:NADP+ oxidoreductase (EC 1.1.1.100, 2.3.1.85, 2.3.1.86), encoded by hph:HPLT_02785 or pmx:PERMA_1399.
- Acetyl-ACP + Malonyl-acyl-carrierprotein- <-> CO2 + Acetoacetyl-ACP + ACP in the cytosol. Acetoacetyl-[Acyl-Carrier Protein] Synthase (EC 2.3.1.179, 2.3.1.180, 2.3.1.41), encoded by hpyi:K750_05070.
- NADP + (R)-3-Hydroxybutanoyl-[acyl-carrier protein] <-> Acetoacetyl-ACP + NADPH in the cytosol. (3R)-3-Hydroxybutanoyl-[acyl-carrier protein]:NADP+ oxidoreductase (EC 1.1.1.100, 2.3.1.85, 2.3.1.86), encoded by hph:HPLT_02785 or pmx:PERMA_1399.
- Decanoyl-ACP + Malonyl-acyl-carrierprotein- <-> CO2 + 3-oxododecanoyl-acp + ACP in the cytosol. 3-oxo-dodecanoyl-[acyl-carrier protein] synthase (EC 2.3.1.179, 2.3.1.180, 2.3.1.41), encoded by hpyi:K750_05070.
- NADP + D-3-Hydroxydodecanoyl-[acp] <-> 3-oxododecanoyl-acp + NADPH in the cytosol. 3-Oxo-Dodecanoyl-[Acyl-Carrier Protein] Reductase (EC 1.1.1.100, 2.3.1.85, 2.3.1.86), encoded by hph:HPLT_02785 or pmx:PERMA_1399.
- hexadecanoyl-acp + H+ + Malonyl-acyl-carrierprotein- <-> 3-Oxostearoyl-[acp] + CO2 + ACP in the cytosol. 3-Oxoacyl-[Acyl-Carrier-Protein] Synthase Homolog (EC 2.3.1.-, 2.3.1.179, 2.3.1.41), encoded by hpyi:K750_05070.
- H+ + Malonyl-CoA + ACP <-> CoA + Malonyl-acyl-carrierprotein- in the cytosol. FabD (EC 2.3.1.39, 2.3.1.85, 2.3.1.86), encoded by hpyi:K750_09395.
- NAD + Octanoyl-ACP <-> NADH + H+ + (2E)-Octenoyl-[acp] in the cytosol. Trans Oct-2-Enoyl-[Acp] Reductase (EC 1.3.1.9, 2.3.1.86), encoded by hpyi:K750_07580.
- D-3-Hydroxyhexanoyl-[acp] <-> (2E)-Hexenoyl-[acp] + H2O in the cytosol. Fatty-Acid Synthase (EC 2.3.1.85, 2.3.1.86, 4.2.1.58), encoded by hpyi:K750_01535.
- NADPH + H+ + (2E)-Hexenoyl-[acp] <-> NADP + Hexanoyl-ACP in the cytosol. Enoyl-[Acyl-Carrier-Protein] Reductase (Nadph) (N-C6:0) (EC 1.3.1.10, 1.3.1.39, 2.3.1.85), encoded by hpyi:K750_07580.
- NAD + Hexanoyl-ACP <-> NADH + H+ + (2E)-Hexenoyl-[acp] in the cytosol. Trans Hex-2-Enoyl-[Acp]-Reductase (EC 1.3.1.9, 2.3.1.86), encoded by hpyi:K750_07580.
- (R)-3-Hydroxydecanoyl-[acyl-carrier protein] <-> (2E)-Decenoyl-[acp] + H2O + H+ in the cytosol. Fatty-Acid Synthase (EC 2.3.1.85, 2.3.1.86, 4.2.1.58), encoded by hpyi:K750_01535.
- NAD + Decanoyl-ACP <-> NADH + 2 H+ + (2E)-Decenoyl-[acp] in the cytosol. 2enoyl-acp reductase (c10:0) (EC 1.3.1.9, 2.3.1.86), encoded by hpyi:K750_07580.
- NADPH + 2 H+ + (2E)-Decenoyl-[acp] <-> NADP + Decanoyl-ACP in the cytosol. Enoyl-[Acyl-Carrier-Protein] Reductase (Nadph) (N-C10:0) (EC 1.3.1.10, 2.3.1.85), encoded by hpyi:K750_07580.
- (R)-3-Hydroxybutanoyl-[acyl-carrier protein] <-> But-2-enoyl-[acyl-carrier protein] + H2O in the cytosol. Crotonoyl-[Acyl-Carrier-Protein] Hydratase (EC 4.2.1.58), encoded by hpyi:K750_01535.
- NAD + Butyryl-ACP <-> NADH + 2 H+ + But-2-enoyl-[acyl-carrier protein] in the cytosol. 2enoyl-acp reductase (c4:0) (EC 1.3.1.9, 2.3.1.86), encoded by hpyi:K750_07580.
- NADPH + 2 H+ + But-2-enoyl-[acyl-carrier protein] <-> NADP + Butyryl-ACP in the cytosol. Enoyl-[Acyl-Carrier-Protein] Reductase (Nadph) (N-C4:0) (EC 1.3.1.10), encoded by hpyi:K750_07580.
- D-3-Hydroxydodecanoyl-[acp] <-> (2E)-Dodecenoyl-[acp] + H2O in the cytosol. Fatty-Acid Synthase (EC 2.3.1.85, 2.3.1.86, 4.2.1.58), encoded by hpyi:K750_01535.
- NAD + Dodecanoyl-ACP <-> NADH + 2 H+ + (2E)-Dodecenoyl-[acp] in the cytosol. Trans Dodec-2-Enoyl-[Acp] Reductase (EC 1.3.1.9, 2.3.1.86), encoded by hpyi:K750_07580.
- NADPH + 2 H+ + (2E)-Dodecenoyl-[acp] <-> NADP + Dodecanoyl-ACP in the cytosol. Enoyl-[Acyl-Carrier-Protein] Reductase (Nadph) (N-C12:0) (EC 1.3.1.10, 1.3.1.39, 2.3.1.85), encoded by hpyi:K750_07580.
- HMA <-> (2E)-Tetradecenoyl-[acp] + H2O in the cytosol. Fatty-Acid Synthase (EC 2.3.1.85, 2.3.1.86, 4.2.1.59), encoded by hpyi:K750_01535.
- NAD + Myristoyl-ACP <-> NADH + 2 H+ + (2E)-Tetradecenoyl-[acp] in the cytosol. C-acyltransferase(decarboxylating, oxoacyl- and enoyl-reducing) (EC 1.3.1.9, 2.3.1.86), encoded by hpyi:K750_07580.
- NADP + Myristoyl-ACP <-> NADPH + 2 H+ + (2E)-Tetradecenoyl-[acp] in the cytosol. C-acyltransferase(decarboxylating, oxoacyl- and enoyl-reducing and (EC 1.3.1.10, 2.3.1.85), encoded by hpyi:K750_07580.
- R-3-hydroxypalmitoyl-acyl-carrierprotein- + 2 H+ <-> (2E)-Hexadecenoyl-[acp] + H2O in the cytosol. Fatty-Acid Synthase (EC 2.3.1.85, 2.3.1.86, 4.2.1.61), encoded by hpyi:K750_01535.
- NADPH + H+ + (2E)-Hexadecenoyl-[acp] <-> NADP + hexadecanoyl-acp in the cytosol. Hexadecanoyl-[Acyl-Carrier Protein:Malonyl-Coa (EC 1.3.1.10, 2.3.1.85), encoded by hpyi:K750_07580.
- NAD + hexadecanoyl-acp <-> NADH + H+ + (2E)-Hexadecenoyl-[acp] in the cytosol. 2enoyl-acp reductase (c16:0) (EC 1.3.1.9, 2.3.1.86), encoded by hpyi:K750_07580.
- Palmitate + ATP + CoA -> Palmitoyl-CoA + PPi + AMP + H+ in the cytosol. Acyl-Coenzyme A Ligase (EC 6.2.1.3), encoded by ful:C4N20_00865.
- ATP + Acetyl-CoA + H2CO3 -> Malonyl-CoA + ADP + Phosphate + H+ in the cytosol. ACCOACr (EC 6.4.1.2), encoded by hpl:HPB8_418 or hpyi:K750_06550 or hcn:HPB14_03905 or hpyi:K750_06995.

Subsystem: Fatty acid biosynthesis